AGORA2 Escherichia coli ED1a: Starch and sucrose metabolism
Organism: Escherichia coli ED1a
27 reactions and 28 genes.

reaction | equation | compartment | EC | gene rule | PMID
BGLA: 1,4-beta-D-Glucan glucohydrolase | cellobiose + H2O => 2 D-glucose | cytosol | 3.2.1.21 | WP_000871488.1 | -
MADGBG: beta-glucosidase (methyl-alpha-D-glucoside) | H2O + alpha-Methyl-D-glucoside <=> D-glucose + methanol | cytosol | 3.2.1.21 | WP_000871488.1 | -
MBDGBG: beta-glucosidase | H2O + beta-Methylglucoside <=> D-glucose + methanol | cytosol | 3.2.1.21 | WP_000871488.1 | -
MLTP4: Maltose phosphorylase | Maltose + phosphate <=> beta D-Glucose 1-phosphate + D-glucose | cytosol | 2.4.1.8 | ECED1_RS07710 and ECED1_RS07710 | -
TREGLUDR2: alpha,alpha-Trehalose:orthophosphate beta-D-glucosyltransferase | phosphate + Trehalose <=> beta D-Glucose 1-phosphate + D-glucose | cytosol | 2.4.1.64 | ECED1_RS07710 and ECED1_RS07710 | -
S1FBFRCTSLT: Sucrose:sucrose 1F-beta-D-fructosyltransferase | 2 Sucrose <=> 1F-beta-D-Fructosylsucrose + D-glucose | cytosol | - | ECED1_RS04845 or WP_001298298.1 | -
CELLBK: beta-glucoside kinase, cellobiose kinase | ATP + cellobiose => 6-Phospho-beta-D-glucosyl-(1,4)-D-glucose + ADP + H+ | cytosol | - | ECED1_RS06345 or WP_001116599.1 | -
GLCS1: glycogen synthase (ADPGlc) | ADP alpha-D-glucoside(2-) => ADP + Glycogen + H+ | cytosol | 2.4.1.21 | ECED1_RS20670 | -
GLCP: glycogen phosphorylase | Glycogen + phosphate => D-Glucose 1-phosphate | cytosol | - | (WP_000081882.1 or ECED1_RS20545) or (ECED1_RS20665 or WP_000993444.1) | -
G16BPSi: 3 phospho D glyceroyl phosphate alpha D glucose 1 phosphate 6 phosphotransferase | 3-Phospho-D-glyceroyl phosphate + D-Glucose 1-phosphate => 3-Phospho-D-glycerate + Alpha-D-Glucose 1,6-bisphosphate | cytosol | - | ECED1_RS23290 | -
G1PPTi: D Glucose 1 phosphate D glucose 1 phosphate 6 phosphotransferase irreversible | 2 D-Glucose 1-phosphate + H+ => Alpha-D-Glucose 1,6-bisphosphate + D-glucose | cytosol | - | WP_001297976.1 | -
MLTP1: Maltodextrin phosphorylase (maltopentaose) | maltopentaose + phosphate <=> D-Glucose 1-phosphate + Maltotetraose | cytosol | 2.4.1.1 | ECED1_RS20545 or WP_000081882.1 | -
MLTP2: Maltodextrin phosphorylase (maltohexaose) | Maltohexaose + phosphate <=> D-Glucose 1-phosphate + maltopentaose | cytosol | 2.4.1.1 | ECED1_RS20545 or WP_000081882.1 | -
MLTP3: Maltodextrin phosphorylase (maltoheptaose) | maltoheptaose + phosphate <=> D-Glucose 1-phosphate + Maltohexaose | cytosol | 2.4.1.1 | ECED1_RS20545 or WP_000081882.1 | -
AMALT4: Amylomaltase (maltohexaose) | Maltose + Maltohexaose => D-glucose + maltoheptaose | cytosol | 2.4.1.25 | ECED1_RS20540 | -
AMALT3: Amylomaltase (maltopentaose) | Maltose + maltopentaose => D-glucose + Maltohexaose | cytosol | 2.4.1.25 | ECED1_RS20540 | -
AMALT2: Amylomaltase (maltotetraose) | Maltose + Maltotetraose => D-glucose + maltopentaose | cytosol | 2.4.1.25 | ECED1_RS20540 | -
MALT6PH: maltose-6-phosphate hydrolase | H2O + Maltose 6-phosphate => D-Glucose 6-phosphate + D-glucose | cytosol | 3.2.1.122 | - | -
TRE6PS: alpha,alpha-trehalose-phosphate synthase (UDP-forming) | D-Glucose 6-phosphate + UDPglucose => H+ + alpha,alpha-Trehalose 6-phosphate + UDP | cytosol | 2.4.1.15 | ECED1_RS10945 | -
TRE6PH: trehalose-6-phosphate hydrolase | H2O + alpha,alpha-Trehalose 6-phosphate => D-Glucose 6-phosphate + D-glucose | cytosol | 3.2.1.93 | ECED1_RS25650 | -
TRE6PP: trehalose-phosphatase | H2O + alpha,alpha-Trehalose 6-phosphate => phosphate + Trehalose | cytosol | 3.1.3.12 | ECED1_RS10950 | -
MTI: maltose trehalose isomerase | Trehalose <=> Maltose | cytosol | 5.4.99.16 | ECED1_RS17070 | -
AMALT1: Amylomaltase (maltotriose) | Maltose + maltotriose => D-glucose + Maltotetraose | cytosol | 2.4.1.25 | ECED1_RS20540 | -
MALT: Alpha-Glucosidase | H2O + Maltose => 2 D-glucose | cytosol | 3.2.1.20 | (WP_000380822.1 or WP_000695430.1) or ECED1_RS02120 | -
MALTATr: maltose O-acetyltransferase | Acetyl-CoA + Maltose <=> Acetyl-maltose + CoA | cytosol | 2.3.1.79 | ECED1_RS02400 or WP_000102539.1 | -
TREH: Alpha, Alpha-Trehalase | H2O + Trehalose => 2 D-glucose | cytosol | 3.2.1.28 | WP_000934232.1 or ECED1_RS21125 or (ECED1_RS09195 or WP_000945898.1) | -
UDPGP: UDPglucose Pyrophosphohydrolase | H2O + UDPglucose => D-Glucose 1-phosphate + 2 H+ + UMP | cytosol | 3.6.1.45, 3.6.1.8, 3.6.1.9 | ECED1_RS02510 | -